Murein Recycling in Lautropia mirabilis ATCC 51599
Subsystem of EMBL GEMs Lautropia mirabilis ATCC 51599, a genome-scale metabolic model of Lautropia mirabilis ATCC 51599. It holds 31 reactions and 21 genes.
The model file names no subsystems; reactions are grouped by the subsystem or pathway that their identifiers have in BiGG, VMH, KEGG or MetaCyc, so a group may be only a fragment of its pathway.

1. L-alanyl-gamma-L-glutamate peptidase (LALGP), EC 3.4.13.18
   L-alanine-L-glutamate + H2O => L-Alanine + L-Glutamate  (cytosol)
   Genes: EL249_RS04465 [WP_005674085_1]

2. Murein D,D-endopeptidase (murein5px4p) (periplasm) (MDDEP3pp)
   H2O + Two disacharide linked murein units, pentapeptide crosslinked tetrapeptide (A2pm->D-ala) (middle of chain) => Two linked disacharide pentapeptide and tetrapeptide murein units (uncrosslinked, middle of chain)  (periplasm)
   Genes: WP_005673507.1 or WP_083799429.1

3. Murein D,D-endopeptidase (murein4px4px4p) (periplasm) (MDDEP4pp)
   H2O + Three disacharide linked murein units (tetrapeptide crosslinked tetrapeptide (A2pm->D-ala) & tetrapeptide corsslinked tetrapeptide (A2pm->D-ala)) (middle of chain) => Three disacharide linked murein units (tetrapeptide crosslinked tetrapeptide (A2pm->D-ala), one uncrosslinked tetrapaptide) (middle of chain)  (periplasm)
   Genes: WP_005673507.1 or WP_083799429.1

4. Murein lytic transglycosylase (murein4px4p4p) (periplasm) (MLTGY4pp)
   Three disacharide linked murein units (tetrapeptide crosslinked tetrapeptide (A2pm->D-ala), one uncrosslinked tetrapaptide) (middle of chain) => N-Acetyl-D-glucosamine(anhydrous)N-Acetylmuramyl-tetrapeptide + Two disacharide linked murein units, tetrapeptide corsslinked tetrapeptide (A2pm->D-ala) (middle of chain)  (periplasm)
   Genes: mltB [WP_005673626_1] or EL249_RS04580 [WP_005674061_1] or WP_050781973.1 or EL249_RS12005 [WP_083799430_1] or WP_083799443.1 or WP_083799477.1 or WP_083799650.1

5. N-Acetyl-D-glucosamine(anhydrous)N-Acetylmuramyl-tetrapeptide amidase (periplasm) (AGM4PApp)
   N-Acetyl-D-glucosamine(anhydrous)N-Acetylmuramyl-tetrapeptide + H2O => L-alanine-D-glutamate-meso-2,6-diaminoheptanedioate-D-alanine + N-Acetyl-D-glucosamine(anhydrous)N-Acetylmuramic acid  (periplasm)
   Genes: WP_005673827.1

6. Tetrapeptide L,D-carboxypeptidase (periplasm) (4PCPpp)
   L-alanine-D-glutamate-meso-2,6-diaminoheptanedioate-D-alanine + H2O => L-alanine-D-glutamate-meso-2,6-diaminoheptanedioate + D-Alanine  (periplasm)

7. Tripeptide (LalaDgluMdap) transport via ABC system (periplasm) (3PEPTabcpp)
   ATP [cytosol] + H2O [cytosol] + L-alanine-D-glutamate-meso-2,6-diaminoheptanedioate [periplasm] => L-alanine-D-glutamate-meso-2,6-diaminoheptanedioate [cytosol] + ADP [cytosol] + H+ [cytosol] + Phosphate [cytosol]

8. UDP-N-acetylmuramate:L-alanyl-gamma-D-glutamyl-meso-diaminopimelate ligase (UM3PL)
   L-alanine-D-glutamate-meso-2,6-diaminoheptanedioate + ATP + UDP-N-acetylmuramate => ADP + H+ + Phosphate + UDP-N-acetylmuramoyl-L-alanyl-D-gamma-glutamyl-meso-2,6-diaminopimelate  (cytosol)
   Genes: mpl [WP_005674025_1]

9. GlcNAc-anhMurNAc transport in via proton symport (periplasm) (AGMt2pp)
   N-Acetyl-D-glucosamine(anhydrous)N-Acetylmuramic acid [periplasm] + H+ [periplasm] => N-Acetyl-D-glucosamine(anhydrous)N-Acetylmuramic acid [cytosol] + H+ [cytosol]
   Genes: WP_005674712.1

10. N-Acetyl-D-glucosamine(anhydrous)N-Acetylmuramyl beta -1,4-N-acetylglucosaminidase (AGMH)
   N-Acetyl-D-glucosamine(anhydrous)N-Acetylmuramic acid + H2O => N-Acetyl-D-glucosamine + 1,6-anhydrous-N-Acetylmuramate  (cytosol)
   Genes: nagZ [WP_083799449_1]

11. N-acetylglucosamine kinase (ACGAMK), EC 2.7.1.59
   N-Acetyl-D-glucosamine + ATP => N-Acetyl-D-glucosamine 6-phosphate + ADP + H+  (cytosol)

12. 1,6-anhydrous-N-Acetylmuramate kinase (ANHMK)
   1,6-anhydrous-N-Acetylmuramate + ATP + H2O => N-acetylmuramate 6-phosphate + ADP + H+  (cytosol)
   Genes: EL249_RS12950 [WP_050781736_1]

13. GlcNAc-anhMurNAc tetrapeptide transport in via proton symport (periplasm) (AGM4Pt2pp)
   N-Acetyl-D-glucosamine(anhydrous)N-Acetylmuramyl-tetrapeptide [periplasm] + H+ [periplasm] => N-Acetyl-D-glucosamine(anhydrous)N-Acetylmuramyl-tetrapeptide [cytosol] + H+ [cytosol]
   Genes: WP_005674712.1

14. N-Acetyl-D-glucosamine(anhydrous)N-Acetylmuramyl-tetrapeptide amidase (AGM4PA)
   N-Acetyl-D-glucosamine(anhydrous)N-Acetylmuramyl-tetrapeptide + H2O => L-alanine-D-glutamate-meso-2,6-diaminoheptanedioate-D-alanine + N-Acetyl-D-glucosamine(anhydrous)N-Acetylmuramic acid  (cytosol)
   Genes: ampD [WP_005674041_1]

15. Tetrapeptide L,D-carboxypeptidase (4PCP)
   L-alanine-D-glutamate-meso-2,6-diaminoheptanedioate-D-alanine + H2O => L-alanine-D-glutamate-meso-2,6-diaminoheptanedioate + D-Alanine  (cytosol)
   Genes: WP_083799498.1

16. UDP-N-acetylmuramate:L-alanyl-gamma-D-glutamyl-meso-diaminopimelate-D-alanine ligase (UM4PL)
   L-alanine-D-glutamate-meso-2,6-diaminoheptanedioate-D-alanine + ATP + UDP-N-acetylmuramate => ADP + H+ + Phosphate + UDP-N-acetylmuramoyl-L-alanyl-D-gamma-glutamyl-meso-2,6-diaminopimelate-D-alanine  (cytosol)
   Genes: mpl [WP_005674025_1]

17. UDP-N-acetylmuramoyl-L-alanyl-D-gamma-glutamyl-meso-2,6-diaminopimelate-D-alanine L,D-carboxypeptidase (UM4PCP)
   H2O + UDP-N-acetylmuramoyl-L-alanyl-D-gamma-glutamyl-meso-2,6-diaminopimelate-D-alanine => D-Alanine + UDP-N-acetylmuramoyl-L-alanyl-D-gamma-glutamyl-meso-2,6-diaminopimelate  (cytosol)
   Genes: WP_083799498.1

18. N-Acetyl-D-glucosamine(anhydrous)N-Acetylmuramyl-tetrapeptide L,D-carboxypeptidase (AGM4PCP)
   N-Acetyl-D-glucosamine(anhydrous)N-Acetylmuramyl-tetrapeptide + H2O => D-Alanine + N-Acetyl-D-glucosamine(anhydrous)N-Acetylmuramyl-tripeptide  (cytosol)
   Genes: WP_083799498.1

19. N-Acetyl-D-glucosamine(anhydrous)N-Acetylmuramyl-tripeptide amidase (AGM3PA)
   N-Acetyl-D-glucosamine(anhydrous)N-Acetylmuramyl-tripeptide + H2O => L-alanine-D-glutamate-meso-2,6-diaminoheptanedioate + N-Acetyl-D-glucosamine(anhydrous)N-Acetylmuramic acid  (cytosol)
   Genes: ampD [WP_005674041_1]

20. N-Acetyl-D-glucosamine(anhydrous)N-Acetylmuramyl-tripeptide beta -1,4-N-acetylglucosaminidase (AGM3PH)
   N-Acetyl-D-glucosamine(anhydrous)N-Acetylmuramyl-tripeptide + H2O => N-Acetyl-D-glucosamine + 1,6-anhydrous-N-Acetylmuramyl-tripeptide  (cytosol)
   Genes: nagZ [WP_083799449_1]

21. Anhydrous-N-Acetylmuramyl-tripeptide amidase (AM3PA)
   1,6-anhydrous-N-Acetylmuramyl-tripeptide + H2O => L-alanine-D-glutamate-meso-2,6-diaminoheptanedioate + 1,6-anhydrous-N-Acetylmuramate  (cytosol)
   Genes: ampD [WP_005674041_1]

22. N-Acetyl-D-glucosamine(anhydrous)N-Acetylmuramyl-tetrapeptide beta -1,4-N-acetylglucosaminidase (AGM4PH)
   N-Acetyl-D-glucosamine(anhydrous)N-Acetylmuramyl-tetrapeptide + H2O => N-Acetyl-D-glucosamine + 1,6-anhydrous-N-Acetylmuramyl-tetrapeptide  (cytosol)
   Genes: nagZ [WP_083799449_1]

23. Anhydrous-N-Acetylmuramyl-tetrapeptide amidase (AM4PA)
   1,6-anhydrous-N-Acetylmuramyl-tetrapeptide + H2O => L-alanine-D-glutamate-meso-2,6-diaminoheptanedioate-D-alanine + 1,6-anhydrous-N-Acetylmuramate  (cytosol)
   Genes: ampD [WP_005674041_1]

24. Anhydrous-N-Acetylmuramyl-tetrapeptide L,D-carboxypeptidase (AM4PCP)
   1,6-anhydrous-N-Acetylmuramyl-tetrapeptide + H2O => D-Alanine + 1,6-anhydrous-N-Acetylmuramyl-tripeptide  (cytosol)
   Genes: WP_083799498.1

25. Murein D,D-endopeptidase (murein4px4p) (periplasm) (MDDEP1pp)
   H2O + Two disacharide linked murein units, tetrapeptide corsslinked tetrapeptide (A2pm->D-ala) (middle of chain) => Two linked disacharide tetrapeptide murein units (uncrosslinked, middle of chain)  (periplasm)
   Genes: WP_005673507.1 or WP_083799429.1

26. Murein lytic transglycosylase (murein4p4p) (periplasm) (MLTGY1pp)
   Two linked disacharide tetrapeptide murein units (uncrosslinked, middle of chain) => 2 N-Acetyl-D-glucosamine(anhydrous)N-Acetylmuramyl-tetrapeptide  (periplasm)
   Genes: mltB [WP_005673626_1] or EL249_RS04580 [WP_005674061_1] or WP_050781973.1 or EL249_RS12005 [WP_083799430_1] or WP_083799443.1 or WP_083799477.1 or WP_083799650.1

27. Murein L,D-endopeptidase (murein5px3p) (periplasm) (MLDEP2pp)
   H2O + Two disacharide linked murein units, pentapeptide corsslinked tripeptide (A2pm->A2pm) (middle of chain) => Two linked disacharide pentapeptide and tripeptide murein units (uncrosslinked, middle of chain)  (periplasm)
   Genes: EL249_RS09980 [WP_005672692_1] or WP_005674016.1 or WP_005674074.1 or WP_083799418.1

28. Murein lytic transglycosylase (murein4p3p) (periplasm) (MLTGY2pp)
   Two linked disacharide tetrapeptide and tripeptide murein units (uncrosslinked, middle of chain) => N-Acetyl-D-glucosamine(anhydrous)N-Acetylmuramyl-tripeptide + N-Acetyl-D-glucosamine(anhydrous)N-Acetylmuramyl-tetrapeptide  (periplasm)
   Genes: mltB [WP_005673626_1] or EL249_RS04580 [WP_005674061_1] or WP_050781973.1 or EL249_RS12005 [WP_083799430_1] or WP_083799443.1 or WP_083799477.1 or WP_083799650.1

29. N-Acetyl-D-glucosamine(anhydrous)N-Acetylmuramyl-tripeptide amidase (periplasm) (AGM3PApp)
   N-Acetyl-D-glucosamine(anhydrous)N-Acetylmuramyl-tripeptide + H2O => L-alanine-D-glutamate-meso-2,6-diaminoheptanedioate + N-Acetyl-D-glucosamine(anhydrous)N-Acetylmuramic acid  (periplasm)
   Genes: WP_005673827.1

30. GlcNAc-anhMurNAc tripeptide transport in via proton symport (periplasm) (AGM3Pt2pp)
   N-Acetyl-D-glucosamine(anhydrous)N-Acetylmuramyl-tripeptide [periplasm] + H+ [periplasm] => N-Acetyl-D-glucosamine(anhydrous)N-Acetylmuramyl-tripeptide [cytosol] + H+ [cytosol]
   Genes: WP_005674712.1

31. Murein lytic transglycosylase (murein3p3p) (periplasm) (MLTGY3pp)
   Two linked disacharide tripeptide murein units (uncrosslinked, middle of chain) => 2 N-Acetyl-D-glucosamine(anhydrous)N-Acetylmuramyl-tripeptide  (periplasm)
   Genes: mltB [WP_005673626_1] or EL249_RS04580 [WP_005674061_1] or WP_050781973.1 or EL249_RS12005 [WP_083799430_1] or WP_083799443.1 or WP_083799477.1 or WP_083799650.1